Gut microbiome atlas model msp_0268: Pyrimidine metabolism
Organism: Blautia sp. N6H1-15 (metagenomic species pangenome msp_0268)
34 reactions.
The model file names no subsystems; reactions are grouped by the subsystem or pathway that their identifiers have in BiGG, VMH, KEGG or MetaCyc, so a group may be only a fragment of its pathway.

1. ATP:CMP phosphotransferase (rxn00364), EC 2.7.4.14
   ATP + CMP <-> ADP + CDP  (cytosol)

2. ATP:cytidine 5'-phosphotransferase (rxn00365), EC 2.7.1.48
   ATP + Cytidine -> ADP + CMP  (cytosol)

3. GTP:cytidine 5'-phosphotransferase (rxn00369), EC 2.7.1.48
   GTP + Cytidine -> GDP + CMP  (cytosol)

4. Carbon-dioxide:L-glutamine amido-ligase (ADP-forming, (rxn00414), EC 6.3.5.5
   H2O + 2 ATP + L-Glutamine + H2CO3 -> 2 ADP + Phosphate + L-Glutamate + H+ + Carbamoylphosphate  (cytosol)

5. Carbamoyl-phosphate:L-aspartate carbamoyltransferase (rxn01018), EC 2.1.3.2
   L-Aspartate + Carbamoylphosphate -> Phosphate + 2 H+ + N-Carbamoyl-L-aspartate  (cytosol)

6. (S)-Dihydroorotate amidohydrolase (rxn01465), EC 3.5.2.3
   H2O + S-Dihydroorotate <-> H+ + N-Carbamoyl-L-aspartate  (cytosol)

7. ITP:cytidine 5'-phosphotransferase (rxn00707), EC 2.7.1.48
   ITP + Cytidine -> CMP + IDP  (cytosol)

8. P1,P4-Bis(5'-nucleosyl)-tetraphosphate nucleotidohydrolase (rxn00714), EC 3.6.1.17
   H2O + UppppU -> UTP + UMP  (cytosol)

9. UTP:cytidine 5'-phosphotransferase (rxn00368), EC 2.7.1.48
   UTP + Cytidine -> UDP + CMP  (cytosol)

10. UTP:ammonia ligase(ADP-forming) (rxn00410), EC 6.3.4.2
   ATP + NH3 + UTP <-> ADP + Phosphate + CTP + 2 H+  (cytosol)

11. UTP:ammonia ligase(ADP-forming) (rxn00412), EC 6.3.4.2
   H2O + ATP + L-Glutamine + UTP -> ADP + Phosphate + L-Glutamate + CTP + 2 H+  (cytosol)

12. UTP:uridine 5'-phosphotransferase (rxn00712), EC 2.7.1.48
   UTP + Uridine -> UDP + UMP  (cytosol)

13. ATP:nucleoside-phosphate phosphotransferase (rxn00119), EC 2.7.4.4, 2.7.4.14, 2.7.4.22, 2.7.4.-
   ATP + UMP <-> ADP + UDP  (cytosol)

14. Orotidine-5'-phosphate carboxy-lyase (rxn00710), EC 4.1.1.23
   H+ + Orotidylic acid <-> CO2 + UMP  (cytosol)

15. Ribonucleotide reductase: UTP (rxn05236), EC 1.17.4.2
   UTP + trdrd -> H2O + dUTP + trdox  (cytosol)

16. dUTP nucleotidohydrolase (rxn01519), EC 3.6.1.19, 3.6.1.23
   H2O + dUTP -> PPi + dUMP  (cytosol)

17. dUTP:uridine 5'-phosphotransferase (rxn01679), EC 2.7.1.48
   Uridine + dUTP -> UMP + dUDP  (cytosol)

18. dUTP:cytidine 5'-phosphotransferase (rxn01706), EC 2.7.1.48
   dUTP + Cytidine -> CMP + dUDP  (cytosol)

19. (S)-Dihydroorotate:(acceptor) oxidoreductase (rxn01361), EC 1.3.1.14, 1.3.99.11, 1.3.3.2
   NADH + H+ + Orotate -> NAD + S-Dihydroorotate  (cytosol)

20. Orotidine-5'-phosphate:pyrophosphate phosphoribosyltransferase (rxn01362), EC 2.4.2.10
   PRPP + Orotate -> PPi + Orotidylic acid  (cytosol)

21. Cytidine aminohydrolase (rxn01368), EC 3.5.4.5
   H2O + H+ + Cytidine -> NH3 + Uridine  (cytosol)

22. ATP:uridine 5'-phosphotransferase (rxn00709), EC 2.7.1.48
   ATP + Uridine -> ADP + UMP  (cytosol)

23. GTP:uridine 5'-phosphotransferase (rxn00713), EC 2.7.1.48
   GTP + Uridine -> GDP + UMP  (cytosol)

24. ITP:uridine 5'-phosphotransferase (rxn00715), EC 2.7.1.48
   ITP + Uridine -> IDP + UMP  (cytosol)

25. Uridine:orthophosphate ribosyltransferase (rxn01366), EC 2.4.2.2, 2.4.2.3
   Phosphate + H+ + Uridine <-> Uracil + Ribose 1-phosphate  (cytosol)

26. UMP:pyrophosphate phosphoribosyltransferase (rxn00711), EC 2.4.2.9
   Uracil + PRPP -> PPi + UMP  (cytosol)

27. deoxyuridine:orthophosphate 2-deoxy-D-ribosyltransferase (rxn01799), EC 2.4.2.1, 2.4.2.4, 2.4.2.23, 2.4.2.2
   Phosphate + H+ + Deoxyuridine <-> Uracil + deoxyribose-1-phosphate  (cytosol)

28. dGTP:uridine 5'-phosphotransferase (rxn01370), EC 2.7.1.48
   dGTP + Uridine -> UMP + dGDP  (cytosol)

29. dGTP:cytidine 5'-phosphotransferase (rxn01510), EC 2.7.1.48
   dGTP + Cytidine -> CMP + dGDP  (cytosol)

30. ATP:dTMP phosphotransferase (rxn01513), EC 2.7.4.12, 2.7.4.9
   ATP + dTMP <-> ADP + dTDP  (cytosol)

31. Deoxycytidine aminohydrolase (rxn01800), EC 3.5.4.14, 3.5.4.5
   H2O + H+ + Deoxycytidine -> NH3 + Deoxyuridine  (cytosol)

32. ATP:deoxyuridine 5'-phosphotransferase (rxn01518), EC 2.7.1.21
   ATP + Deoxyuridine -> ADP + dUMP  (cytosol)

33. TRDR (rxn05289), EC 1.6.4.5, 1.8.1.9
   NADP + trdrd -> NADPH + H+ + trdox  (cytosol)

34. 2'-Deoxyuridine 5'-diphosphate:oxidized-thioredoxin (rxn06075), EC 1.17.4.1
   UDP + trdrd -> H2O + dUDP + trdox  (cytosol)